fucose degradation in Edwardsiella tarda
Subsystem of Generated by homology with MetaCyc database (JunGeng/Microbiota-D3), a genome-scale metabolic model of Edwardsiella tarda. It holds 4 reactions and 4 genes.

1. L-fucose mutarotase (RXN0-5298), EC 5.1.3.29
   alpha-L-fucopyranose ⇌ beta-L-fucopyranose  (system)
   Genes: WP_005281012.1
   Rhea 25583

2. L-fucose isomerase (FUCISOM-RXN), EC 5.3.1.25
   alpha-L-fucopyranose ⇌ L-fuculose  (system)
   Genes: WP_005281017.1
   Rhea 17236; KEGG R03163

3. L-fuculokinase (FUCULOKIN-RXN), EC 2.7.1.51
   ATP + L-fuculose → ADP + L-fuculose 1-phosphate + H+  (system)
   Genes: WP_005281014.1
   Rhea 12377; KEGG R03241

4. L-fuculose-phosphate aldolase;L-fuculose-1-phosphate aldolase (FUCPALDOL-RXN), EC 4.1.2.17
   L-fuculose 1-phosphate → glycerone phosphate + (S)-lactaldehyde  (system)
   Genes: fucA
   Rhea 12936; KEGG R02262